MGYG000313469.gff (ParkinsonLab/ChickenGIT_modeling): Reactions with no subsystem (part 2 of 2)
Organism: an organism or community that the file does not name
321 reactions and 38 genes.

- Urea [extracellular space] ⇌ Urea [cytosol]. Urea transport via facilitate diffusion, no gene assigned.
- (R)-1,2-Propanediol [cytosol] ⇌ (R)-1,2-Propanediol [extracellular space]. (R)-Propane-1,2-diol transport via diffusion (extracellular to periplasm), no gene assigned.
- 1,2-Propanediol [cytosol] ⇌ 1,2-Propanediol [extracellular space]. (S)-Propane-1,2-diol transport via diffusion (extracellular to periplasm), no gene assigned.
- HCN [cytosol] ⇌ HCN [extracellular space]. Cyanide transport via diffusion (extracellular to periplasm), no gene assigned.
- DMSO [cytosol] ⇌ DMSO [extracellular space]. Dimethyl sulfoxide transport via diffusion (extracellular to periplasm), no gene assigned.
- Methyl sulfide [cytosol] ⇌ Methyl sulfide [extracellular space]. Dimethyl sulfide transport via diffusion (extracellular to periplasm), no gene assigned.
- Ethanol [cytosol] ⇌ Ethanol [extracellular space]. ethanol transport via diffusion (extracellular to periplasm), no gene assigned.
- D-Glyceraldehyde [cytosol] ⇌ D-Glyceraldehyde [extracellular space]. Glyceraldehyde transport via diffusion (extracellular to periplasm), no gene assigned.
- H2O2 [cytosol] ⇌ H2O2 [extracellular space]. hydrogen peroxide transport via diffusion (external), no gene assigned.
- H+ [cytosol] + H2S [cytosol] ⇌ H+ [extracellular space] + H2S [extracellular space]. h2s transport (periplasm), no gene assigned.
- H2 [cytosol] ⇌ H2 [extracellular space]. hydrogen transport via diffusion (extracellular to periplasm), no gene assigned.
- indol [cytosol] ⇌ indol [extracellular space]. Indole transport via diffusion (extracellular to periplasm), no gene assigned.
- Molybdate [cytosol] ⇌ Molybdate [extracellular space]. molybdate transport via diffusion (extracellular to periplasm), no gene assigned.
- Nitrous oxide [cytosol] ⇌ Nitrous oxide [extracellular space]. nitrious oxide transport via diffusion (extracellular to periplasm), no gene assigned.
- NO [cytosol] ⇌ NO [extracellular space]. nitric oxide transport via diffusion (extracellular to periplasm), no gene assigned.
- Propanal [cytosol] ⇌ Propanal [extracellular space]. propanal transport via diffusion (extracellular to periplasm), no gene assigned.
- (CH3)3NO [cytosol] ⇌ (CH3)3NO [extracellular space]. Trimethylamine N-oxide transport via diffusion (extracellular to periplasm), no gene assigned.
- MTTL [extracellular space] ⇌ MTTL [cytosol]. Methanethiol Transport, no gene assigned.
- Methane [extracellular space] ⇌ Methane [cytosol]. Methane Transport, no gene assigned.
- H+ [extracellular space] + CO [cytosol] ⇌ H+ [cytosol] + CO [extracellular space]. CO transporter via diffusion, no gene assigned.
- Methanol [extracellular space] ⇌ Methanol [cytosol]. Methanol diffusion, no gene assigned.
- NAD + Methanol ⇌ H+ + NADH + Formaldehyde in the cytosol. methanol:NAD+ oxidoreductase (EC 1.1.1.244), no gene assigned.
- Formaldehyde [cytosol] ⇌ Formaldehyde [extracellular space]. formaldehyde transport via diffusion (extracellular to periplasm), no gene assigned.
- N2 [extracellular space] ⇌ N2 [cytosol]. Nitrogen exchange, diffusion, no gene assigned.
- hn [extracellular space] ⇌ hn [cytosol]. Ex16, no gene assigned.
- n-Butanol [cytosol] ⇌ n-Butanol [extracellular space]. TrnRxn_cpd03662, no gene assigned.
- Acetone [cytosol] ⇌ Acetone [extracellular space]. Acetone diffusion, no gene assigned.
- 1,3-Propanediol [cytosol] ⇌ 1,3-Propanediol [extracellular space]. rxn90023_c0, no gene assigned.
- ATP + NAD → ADP + H+ + NADP in the cytosol. ATP:NAD+ 2'-phosphotransferase (EC 2.7.1.23), no gene assigned.
- UTP + Glucose-1-phosphate ⇌ PPi + UDP-glucose in the cytosol. UTP:alpha-D-glucose-1-phosphate uridylyltransferase (EC 2.7.7.64, 2.7.7.9), no gene assigned.
- UDP-glucose + Monoglucosyl-1,2 distearoylglycerol ⇌ UDP + Diglucosyl-1,2 distearoylglycerol in the cytosol. stearoyl-UDP-glucosyltransferase (diglucosyl), no gene assigned.
- 24 CDPglycerol + Diglucosyl-1,2 distearoylglycerol ⇌ 24 H+ + 24 CMP + Stearoyllipoteichoic acid (n=24), linked, unsubstituted in the cytosol. stearoyl-lipoteichoic acid synthesis (n=24), linked, unsubstituted (EC 2.7.8.12), no gene assigned.
- 24 UDP-glucose + Stearoyllipoteichoic acid (n=24), linked, unsubstituted ⇌ 24 UDP + Stearoyllipoteichoic acid (n=24), linked, glucose substituted in the cytosol. stearoyl-lipoteichoic acid synthesis (n=24), linked, glucose substituted (EC 2.4.1.52), no gene assigned.
- 24 UDP-N-acetylglucosamine + Stearoyllipoteichoic acid (n=24), linked, unsubstituted ⇌ 24 UDP + Stearoyllipoteichoic acid (n=24), linked, N-acetyl-D-glucosamine in the cytosol. stearoyl-lipoteichoic acid synthesis (n=24), linked, N-acetylglucosamine substituted (EC 2.7.8.-), no gene assigned.
- UDP-glucose + Monoglucosyl-1,2 diisoheptadecanoylglycerol ⇌ UDP + Diglucosyl-1,2 diisoheptadecanoylglycerol in the cytosol. isoheptadecanoyl-UDP-glucosyltransferase (diglucosyl), no gene assigned.
- 24 CDPglycerol + Diglucosyl-1,2 diisoheptadecanoylglycerol ⇌ 24 H+ + 24 CMP + Isoheptadecanoyllipoteichoic acid (n=24), linked, unsubstituted in the cytosol. isoheptadecanoyl-lipoteichoic acid synthesis (n=24), linked, unsubstituted (EC 2.7.8.12), no gene assigned.
- 24 UDP-glucose + Isoheptadecanoyllipoteichoic acid (n=24), linked, unsubstituted ⇌ 24 UDP + Isoheptadecanoyllipoteichoic acid (n=24), linked, glucose substituted in the cytosol. isoheptadecanoyl-lipoteichoic acid synthesis (n=24), linked, glucose substituted (EC 2.4.1.52), no gene assigned.
- 24 UDP-N-acetylglucosamine + Isoheptadecanoyllipoteichoic acid (n=24), linked, unsubstituted ⇌ 24 UDP + Isoheptadecanoyllipoteichoic acid (n=24), linked, N-acetyl-D-glucosamine in the cytosol. isoheptadecanoyl-lipoteichoic acid synthesis (n=24), linked, N-acetylglucosamine substituted (EC 2.7.8.-), no gene assigned.
- UDP-glucose + Monoglucosyl-1,2 dianteisoheptadecanoylglycerol ⇌ UDP + Diglucosyl-1,2 dianteisoheptadecanoylglycerol in the cytosol. anteisoheptadecanoyl-UDP-glucosyltransferase (diglucosyl), no gene assigned.
- 24 CDPglycerol + Diglucosyl-1,2 dianteisoheptadecanoylglycerol ⇌ 24 H+ + 24 CMP + Anteisoheptadecanoyllipoteichoic acid (n=24), linked, unsubstituted in the cytosol. anteisoheptadecanoyl-lipoteichoic acid synthesis (n=24), linked, unsubstituted (EC 2.7.8.12), no gene assigned.
- 24 UDP-glucose + Anteisoheptadecanoyllipoteichoic acid (n=24), linked, unsubstituted ⇌ 24 UDP + Anteisoheptadecanoyllipoteichoic acid (n=24), linked, glucose substituted in the cytosol. anteisoheptadecanoyl-lipoteichoic acid synthesis (n=24), linked, glucose substituted (EC 2.4.1.52), no gene assigned.
- 24 UDP-N-acetylglucosamine + Anteisoheptadecanoyllipoteichoic acid (n=24), linked, unsubstituted ⇌ 24 UDP + Anteisoheptadecanoyllipoteichoic acid (n=24), linked, N-acetyl-D-glucosamine in the cytosol. anteisoheptadecanoyl-lipoteichoic acid synthesis (n=24), linked, N-acetylglucosamine substituted (EC 2.7.8.-), no gene assigned.
- UDP-glucose + 1,2-Diacyl-sn-glycerol dioctadecanoyl ⇌ UDP + Monoglucosyl-1,2 distearoylglycerol in the cytosol. stearoyl-UDP-glucosyltransferase (monoglucosyl), no gene assigned.
- UDP-glucose + 1,2-Diisoheptadecanoyl-sn-glycerol ⇌ UDP + Monoglucosyl-1,2 diisoheptadecanoylglycerol in the cytosol. isoheptadecanoyl-UDP-glucosyltransferase (monoglucosyl), no gene assigned.
- UDP-glucose + 1,2-Dianteisoheptadecanoyl-sn-glycerol ⇌ UDP + Monoglucosyl-1,2 dianteisoheptadecanoylglycerol in the cytosol. anteisoheptadecanoyl-UDP-glucosyltransferase (monoglucosyl), no gene assigned.
- ATP + Oxaloacetate ⇌ ADP + CO2 + Phosphoenolpyruvate in the cytosol. ATP:oxaloacetate carboxy-lyase (transphosphorylating;phosphoenolpyruvate-forming) (EC 4.1.1.49), no gene assigned.
- Phosphoenolpyruvate [cytosol] + TRHL [extracellular space] → Pyruvate [cytosol] + Trehalose 6-phosphate [cytosol]. trehalose transport via PEP:Pyr PTS, encoded by MGYG000313469_42_15964_14381.
- Phosphoenolpyruvate [cytosol] + D-Glucose [extracellular space] → Pyruvate [cytosol] + D-glucose-6-phosphate [cytosol]. D-glucose transport via PEP:Pyr PTS, encoded by MGYG000313469_42_15964_14381.
- H2O + D-glucose-6-phosphate → Phosphate + L-Inositol in the cytosol. myo-Inositol Synthesis (EC 3.1.3.25), no gene assigned.
- Phosphoenolpyruvate [cytosol] + CELB [extracellular space] → Pyruvate [cytosol] + cellobiose 6-phoshate [cytosol]. cellobiose transport via PEP:Pyr PTS, encoded by MGYG000313469_86_4358_5500.
- Phosphoenolpyruvate [cytosol] + D-Fructose [extracellular space] → Pyruvate [cytosol] + D-fructose-1-phosphate [cytosol]. D-fructose transport via PEP:Pyr PTS, encoded by MGYG000313469_57_5285_6778.
- ATP + D-fructose-1-phosphate → ADP + H+ + D-fructose-1,6-bisphosphate in the cytosol. ATP:D-fructose-1-phosphate 6-phosphotransferase (EC 2.7.1.56), no gene assigned.
- Phosphoenolpyruvate [cytosol] + GLUM [extracellular space] → Pyruvate [cytosol] + D-Glucosamine phosphate [cytosol]. D-glucosamine transport via PEP:Pyr PTS, encoded by MGYG000313469_42_15964_14381.
- Acetyl-CoA + D-Glucosamine phosphate → H+ + CoA + N-Acetyl-D-glucosamine 6-phosphate in the cytosol. Acetyl-CoA:D-glucosamine-6-phosphate N-acetyltransferase (EC 2.3.1.4), no gene assigned.
- Phosphoenolpyruvate [cytosol] + Maltose [extracellular space] → Pyruvate [cytosol] + maltose-6-phosphate [cytosol]. maltose transport via PEP:Pyr PTS, encoded by MGYG000313469_42_15964_14381.
- Phosphoenolpyruvate [cytosol] + D-Fructose [extracellular space] → Pyruvate [cytosol] + D-fructose-6-phosphate [cytosol]. Fructose transport via PEP:Pyr PTS (f6p generating) (periplasm), encoded by MGYG000313469_57_5285_6778.
- Glyceraldehyde3-phosphate + Sedoheptulose7-phosphate ⇌ D-fructose-6-phosphate + D-Erythrose4-phosphate in the cytosol. sedoheptulose-7-phosphate:D-glyceraldehyde-3-phosphate glyceronetransferase (EC 2.2.1.2), no gene assigned.
- 2-Phospho-D-glycerate ⇌ H2O + Phosphoenolpyruvate in the cytosol. 2-phospho-D-glycerate hydro-lyase (phosphoenolpyruvate-forming) (EC 4.2.1.11), no gene assigned.
- UTP + N-Acetyl-D-glucosamine1-phosphate ⇌ PPi + UDP-N-acetylglucosamine in the cytosol. UTP:N-acetyl-alpha-D-glucosamine-1-phosphate uridylyltransferase (EC 2.7.7.23), no gene assigned.
- UDP-N-acetylglucosamine ⇌ UDP-N-acetyl-D-mannosamine in the cytosol. UDP-N-acetyl-D-glucosamine 2-epimerase (EC 5.1.3.14), no gene assigned.
- H2O + GTP → 2 H+ + Formate + 7,8-Dihydroneopterin 3'-triphosphate in the cytosol. GTP 7,8-8,9-dihydrolase (EC 3.5.4.16), no gene assigned.
- 3 H2O + 7,8-Dihydroneopterin 3'-triphosphate → 3 Phosphate + 2 H+ + Dihydroneopterin in the cytosol. 2-Amino-4-hydroxy-6-(erythro-1,2,3-trihydroxypropyl) dihydropteridine triphosphate phosphohydrolase (alkaline optimum) (EC 3.1.3.2, 3.1.3.1), no gene assigned.
- NAD + CoA + 4MOP → CO2 + NADH + Isovaleryl-CoA in the cytosol. 4-methyl-2-oxopentanoate:NAD+ oxidoreductase (CoA-mehtylpropanoylating) (EC 1.2.1.25), no gene assigned.
- 17 H+ + 12 NADPH + Isovaleryl-CoA + 6 Malonyl-CoA → 5 H2O + 12 NADP + 6 CO2 + 7 CoA + fa11 in the cytosol. b-ketoacyl synthetase (Iso-C17:0), no gene assigned.
- ATP + CoA + fa11 → AMP + PPi + fa11coa in the cytosol. FACOAL170(ISO) (EC 6.2.1.2, 6.2.1.3), no gene assigned.
- Glycerol-3-phosphate + fa11coa → CoA + 1-isoheptadecanoyl-sn-glycerol 3-phosphate in the cytosol. isoheptadecanoyl-glycerol-3-phosphate O-acyltransferase (EC 2.3.1.15), no gene assigned.
- fa11coa + 1-isoheptadecanoyl-sn-glycerol 3-phosphate → H+ + CoA + 1,2-diisoheptadecanoyl-sn-glycerol 3-phosphate in the cytosol. isoheptadecanoyl-1-acylglycerol-3-phosphate O-acyltransferase (EC 2.3.1.51), no gene assigned.
- CTP + 1,2-diisoheptadecanoyl-sn-glycerol 3-phosphate ⇌ H+ + PPi + CDP-1,2-diisoheptadecanoylglycerol in the cytosol. isoheptadecanoyl-phosphatidate cytidylyltransferase (EC 2.7.7.41), no gene assigned.
- Glycerol-3-phosphate + CDP-1,2-diisoheptadecanoylglycerol ⇌ CMP + Diisoheptadecanoylphosphatidylglycerophosphate in the cytosol. isoheptadecanoyl-CDPdiacylglycerol:sn-glycerol-3-phosphate 3-phosphatidyltransferase (EC 2.7.8.5), no gene assigned.
- H2O + Diisoheptadecanoylphosphatidylglycerophosphate → Phosphate + H+ + Diisoheptadecanoylphosphatidylglycerol in the cytosol. isoheptadecanoyl-Phosphatidylglycerophosphate phosphohydrolase (EC 3.1.3.27), no gene assigned.
- 2 Diisoheptadecanoylphosphatidylglycerol ⇌ Glycerol + Isoheptadecanoylcardiolipin (B. subtilis) in the cytosol. isoheptadecanoyl-cardiolipin synthase, no gene assigned.
- 2 Phosphatidylglycerol dioctadecanoyl ⇌ Glycerol + Stearoylcardiolipin (B. subtilis) in the cytosol. stearoyl-cardiolipin synthase, no gene assigned.
- 2 Dianteisoheptadecanoylphosphatidylglycerol ⇌ Glycerol + Anteisoheptadecanoylcardiolipin (B. subtilis) in the cytosol. anteisoheptadecanoyl-cardiolipin synthase, no gene assigned.
- H2O + 1,2-diisoheptadecanoyl-sn-glycerol 3-phosphate → Phosphate + H+ + 1,2-Diisoheptadecanoyl-sn-glycerol in the cytosol. isoheptadecanoyl-phosphatidic acid phosphatase (EC 3.1.3.4), no gene assigned.
- Isopentenyldiphosphate + DMAPP ⇌ H+ + PPi + Geranyldiphosphate in the cytosol. Dimethylallyl-diphosphate:isopentenyl-diphosphate (EC 2.5.1.1), no gene assigned.
- Isopentenyldiphosphate + Geranyldiphosphate → H+ + PPi + Farnesyldiphosphate in the cytosol. Geranyl-diphosphate:isopentenyl-diphosphate geranyltrans-transferase (EC 2.5.1.10), no gene assigned.
- 8 Isopentenyldiphosphate + Farnesyldiphosphate → 8 H+ + 8 PPi + Bactoprenyl diphosphate in the cytosol. Undecaprenyl diphosphate synthase (EC 2.5.1.31), no gene assigned.
- Isopentenyldiphosphate + Farnesyldiphosphate → H+ + PPi + Geranylgeranyl diphosphate in the cytosol. trans,trans-Farnesyl-diphosphate:isopentenyl-diphosphate farnesyltranstransferase (EC 2.5.1.29), no gene assigned.
- ATP + dTDP ⇌ ADP + TTP in the cytosol. ATP:dTDP phosphotransferase (EC 2.7.4.6), no gene assigned.
- ATP + dUDP ⇌ ADP + dUTP in the cytosol. ATP:dUDP phosphotransferase (EC 2.7.4.6), no gene assigned.
- NAD + CoA + 3MOP → CO2 + NADH + 2-Methylbutyryl-CoA in the cytosol. (S)-3-methyl-2-oxopentanoate:NAD+ 2-oxidoreductase (CoA-methylbutanoylating) (EC 1.2.1.25), no gene assigned.
- 17 H+ + 12 NADPH + 2-Methylbutyryl-CoA + 6 Malonyl-CoA → 5 H2O + 12 NADP + 6 CO2 + 7 CoA + fa12 in the cytosol. b-ketoacyl synthetase (Anteiso-C17:0), no gene assigned.
- ATP + CoA + fa12 → AMP + PPi + fa12coa in the cytosol. FACOAL170(anteiso) (EC 6.2.1.2, 6.2.1.3), no gene assigned.
- Glycerol-3-phosphate + fa12coa → CoA + 1-anteisoheptadecanoyl-sn-glycerol 3-phosphate in the cytosol. anteisoheptadecanoyl-glycerol-3-phosphate O-acyltransferase (EC 2.3.1.15), no gene assigned.
- fa12coa + 1-anteisoheptadecanoyl-sn-glycerol 3-phosphate → H+ + CoA + 1,2-dianteisoheptadecanoyl-sn-glycerol 3-phosphate in the cytosol. anteisoheptadecanoyl-1-acylglycerol-3-phosphate O-acyltransferase (EC 2.3.1.51), no gene assigned.
- CTP + 1,2-dianteisoheptadecanoyl-sn-glycerol 3-phosphate ⇌ H+ + PPi + CDP-1,2-dianteisoheptadecanoylglycerol in the cytosol. anteisoheptadecanoyl-phosphatidate cytidylyltransferase (EC 2.7.7.41), no gene assigned.
- Glycerol-3-phosphate + CDP-1,2-dianteisoheptadecanoylglycerol ⇌ CMP + Dianteisoheptadecanoylphosphatidylglycerophosphate in the cytosol. anteisoheptadecanoyl-CDPdiacylglycerol:sn-glycerol-3-phosphate 3-phosphatidyltransferase (EC 2.7.8.5), no gene assigned.
- H2O + Dianteisoheptadecanoylphosphatidylglycerophosphate → Phosphate + H+ + Dianteisoheptadecanoylphosphatidylglycerol in the cytosol. anteisoheptadecanoyl-Phosphatidylglycerophosphate phosphohydrolase (EC 3.1.3.27), no gene assigned.
- H2O + 1,2-dianteisoheptadecanoyl-sn-glycerol 3-phosphate → Phosphate + H+ + 1,2-Dianteisoheptadecanoyl-sn-glycerol in the cytosol. anteisoheptadecanoyl-phosphatidic acid phosphatase (EC 3.1.3.4), no gene assigned.
- H+ + NADPH + UDP-N-acetylglucosamine enolpyruvate → NADP + UDP-MurNAc in the cytosol. UDP-N-acetylmuramate:NADP+ oxidoreductase (EC 1.3.1.98, 1.1.1.158), no gene assigned.
- L-Glutamine + Glyceraldehyde3-phosphate + D-Ribulose5-phosphate → 3 H2O + Phosphate + H+ + L-Glutamate + Pyridoxal phosphate in the cytosol. Pyridoxal 5-phosphate synthase (EC 4.3.3.6), no gene assigned.
- H2O [cytosol] + ATP [cytosol] + L-Proline [extracellular space] → ADP [cytosol] + Phosphate [cytosol] + H+ [cytosol] + L-Proline [cytosol]. nonpolar-amino-acid-transporting ATPase (EC 3.6.3.22), no gene assigned.
- Phosphate [extracellular space] + 2 Na+ [extracellular space] ⇌ Phosphate [cytosol] + 2 Na+ [cytosol]. phosphate Na+ symporter, no gene assigned.
- Riboflavin [extracellular space] ⇌ Riboflavin [cytosol]. Riboflavin permease, no gene assigned.
- ATP + Riboflavin → ADP + H+ + FMN in the cytosol. ATP:riboflavin 5'-phosphotransferase (EC 2.7.1.26), no gene assigned.
- ATP + FMN ⇌ PPi + FAD in the cytosol. ATP:FMN adenylyltransferase (EC 2.7.7.2), no gene assigned.
- H+ [extracellular space] + L-Tyrosine [extracellular space] ⇌ H+ [cytosol] + L-Tyrosine [cytosol]. TYRt6 (EC 2.A.3.1.-), no gene assigned.
- H+ [extracellular space] + L-Phenylalanine [extracellular space] ⇌ H+ [cytosol] + L-Phenylalanine [cytosol]. PHEt6 (EC 2.A.3.1.-), no gene assigned.
- Phosphate [extracellular space] + 2 H+ [extracellular space] ⇌ Phosphate [cytosol] + 2 H+ [cytosol]. Inorganic phosphate transporter (EC 2.A.20.-.-), no gene assigned.
- H+ [extracellular space] + Chorismate [extracellular space] ⇌ H+ [cytosol] + Chorismate [cytosol]. chorismate transport in/out via proton symport, no gene assigned.
- L-Glutamine + Chorismate → H+ + Pyruvate + L-Glutamate + ABEE in the cytosol. para-aminobenzoate synthetase component II, no gene assigned.
- Chorismate → Prephenate in the cytosol. Chorismate pyruvatemutase (EC 5.4.99.5), no gene assigned.
- NAD + Prephenate → CO2 + NADH + p-hydroxyphenylpyruvate in the cytosol. Prephenate:NAD+ oxidoreductase(decarboxylating) (EC 1.3.1.12), no gene assigned.
- H+ [extracellular space] + L-Tryptophan [extracellular space] ⇌ H+ [cytosol] + L-Tryptophan [cytosol]. L-tryptophan transport in via proton symport (EC 2.A.3.1.-), no gene assigned.
- H+ [cytosol] + 2 Cl- [extracellular space] ⇌ H+ [extracellular space] + 2 Cl- [cytosol]. Chloride/proton antiport, no gene assigned.
- H2O + ATP + CO2 + AIR → ADP + Phosphate + 2 H+ + 5'-Phosphoribosyl-4-carboxy-5-aminoimidazole in the cytosol. phosphoribosylaminoimidazole carboxylase (ATP-dependent), no gene assigned.
- 2 H+ + NADPH + NH3 + tetrahydrodipicolinate ⇌ NADP + meso-2,6-Diaminopimelate in the cytosol. diaminopimelate dehydrogenase, no gene assigned.
- H2O + ATP + CO2 + Acetyl-CoA → ADP + Phosphate + 2 H+ + Malonyl-CoA in the cytosol. acetyl-CoA carboxylase carboxyl transferase subunit alpha, no gene assigned.
- 23 H+ + 16 NADPH + Acetyl-CoA + 8 Malonyl-CoA → 7 H2O + 16 NADP + 8 CO2 + 9 CoA + ocdca in the cytosol. b-ketoacyl synthetase (octadecanoate), no gene assigned.
- ATP + CoA + ocdca → H+ + AMP + PPi + strcoa in the cytosol. acyl-coenzyme A ligase (EC 6.2.1.2, 6.2.1.3), no gene assigned.
- Glycerol-3-phosphate + strcoa → CoA + 1-octadecanoyl-sn-glycerol 3-phosphate in the cytosol. acyl-CoA:sn-glycerol-3-phosphate 1-O-acyltransferase (EC 2.3.1.15), no gene assigned.
- H+ + 1-octadecanoyl-sn-glycerol 3-phosphate + strcoa → CoA + 1,2-dioctadecanoyl-sn-glycerol 3-phosphate in the cytosol. stearoyl-1-acylglycerol-3-phosphate O-acyltransferase (EC 2.3.1.51), no gene assigned.
- CTP + 1,2-dioctadecanoyl-sn-glycerol 3-phosphate → H+ + PPi + CDP-1,2-dioctadecanoylglycerol in the cytosol. CDP-diacylglycerol synthetase (n-C18:0) (EC 2.7.7.41), no gene assigned.
- Glycerol-3-phosphate + CDP-1,2-dioctadecanoylglycerol → CMP + Phosphatidylglycerophosphate dioctadecanoyl in the cytosol. Phosphatidylglycerol synthase (n-C18:0) (EC 2.7.8.5), no gene assigned.
- H2O + Phosphatidylglycerophosphate dioctadecanoyl → Phosphate + H+ + Phosphatidylglycerol dioctadecanoyl in the cytosol. phosphatidylglycerol phosphate phosphatase (n-C18:0) (EC 3.1.3.27), no gene assigned.
- H2O + 1,2-dioctadecanoyl-sn-glycerol 3-phosphate → Phosphate + H+ + 1,2-Diacyl-sn-glycerol dioctadecanoyl in the cytosol. Phosphatidate phosphatase (n-C18:0) (EC 3.1.3.4), no gene assigned.
- NADP + D-threo-Isocitric acid → NADPH + CO2 + 2-Oxoglutarate in the cytosol. Isocitrate:NADP+ oxidoreductase (decarboxylating) (EC 1.1.1.42), no gene assigned.
- 2-Dehydro-3-deoxy-D-xylonate → H2O + 2,5-Dioxopentanoate in the cytosol. 2-dehydro-3-deoxy-D-arabinonate hydro-lyase (2,5-dioxopentanoate-forming) (EC 4.2.1.141), no gene assigned.
- 2 NAD + 2 Reducedferredoxin + 5-Methyltetrahydrofolate ⇌ 2 NADH + 5-10-Methylenetetrahydrofolate + 2 Oxidizedferredoxin in the cytosol. methylene tetrahydrofolate reductase (bifurcating), no gene assigned.
- ATP + N-Acetyl-D-glucosamine → ADP + H+ + N-Acetyl-D-glucosamine 6-phosphate in the cytosol. ATP:N-acetyl-D-glucosamine 6-phosphotransferase (EC 2.7.1.59), no gene assigned.
- ATP + L-Homoserine → ADP + H+ + O-Phospho-L-homoserine in the cytosol. ATP:L-homoserine O-phosphotransferase (EC 2.7.1.39), no gene assigned.
- H2O + AMP → Phosphate + Adenosine in the cytosol. Adenosine 5'-monophosphate phosphohydrolase (EC 3.1.3.5), no gene assigned.
- H+ + Pretyrosine → H2O + CO2 + L-Phenylalanine in the cytosol. L-arogenate hydro-lyase (decarboxylating; L-phenylalanine-forming) (EC 4.2.1.51), no gene assigned.
- H2O + dAMP → Phosphate + Deoxyadenosine in the cytosol. 2'-Deoxyadenosine 5'-monophosphate phosphohydrolase (EC 3.1.3.5), no gene assigned.
- ATP + Shikimate → ADP + H+ + 3-phosphoshikimate in the cytosol. ATP:shikimate 3-phosphotransferase (EC 2.7.1.71), no gene assigned.
- NADP + Shikimate ⇌ H+ + NADPH + 3-Dehydroshikimate in the cytosol. Shikimate:NADP+ 3-oxidoreductase (EC 1.1.1.25), no gene assigned.
- DAHP → Phosphate + 5-Dehydroquinate in the cytosol. 2-Dehydro-3-deoxy-D-arabino-heptonate 7-phosphate phosphate-lyase (cyclyzing) (EC 4.2.3.4, 4.6.1.3), no gene assigned.
- 5-Dehydroquinate → H2O + 3-Dehydroshikimate in the cytosol. 3-Dehydroquinate hydro-lyase (EC 4.2.1.10), no gene assigned.
- Isopentenyldiphosphate + ditrans,hexacis-Nonaprenyl diphosphate → 3 H+ + PPi + all trans Decaprenyl diphosphate in the cytosol. ditrans,hexacis-nonaprenyl-diphosphate:isopentenyl-diphosphate (EC 2.5.1.31), no gene assigned.
- Isopentenyldiphosphate + all trans Decaprenyl diphosphate → H+ + PPi + Bactoprenyl diphosphate in the cytosol. Di-trans-poly-cis-decaprenylcistransferase (EC 2.5.1.31), no gene assigned.
- ATP + Thyminose → ADP + H+ + deoxyribose-5-phosphate in the cytosol. Deoxyribokinase (EC 2.7.1.15), no gene assigned.
- H2O + Nicotinamide ribonucleotide → Phosphate + N-Ribosylnicotinamide in the cytosol. Nicotinamide ribonucleotide phosphohydrolase (EC 3.1.3.5), no gene assigned.
- H2O + dIMP → Phosphate + Deoxyinosine in the cytosol. 5'-nucleotidase (dIMP) (EC 3.1.3.5), no gene assigned.
- H2O + TRHL → 2 beta-D-Glucose in the cytosol. Trehalase (EC 3.2.1.28), no gene assigned.
- beta-D-Glucose + ATP → ADP + H+ + beta-D-Glucose 6-phosphate in the cytosol. ATP:beta-D-glucose 6-phosphotransferase (EC 2.7.1.1, 2.7.1.2), no gene assigned.
- NAD + Xylitol ⇌ H+ + NADH + D-Lyxulose in the cytosol. Xylitol:NAD+ 2-oxidoreductase (D-xylulose-forming) (EC 1.1.1.9), no gene assigned.
- ATP + L-Lyxulose → ADP + H+ + L-Xylulose 5-phosphate in the cytosol. ATP:L-xylulose 5-phosphotransferase (EC 2.7.1.53), no gene assigned.
- ATP + H+ + dGMP ⇌ ADP + dGDP in the cytosol. ATP:(d)GMP phosphotransferase (EC 2.7.4.8), no gene assigned.
- H2O + dUMP → Phosphate + Deoxyuridine in the cytosol. 2'-Deoxyuridine 5'-monophosphate phosphohydrolase (EC 3.1.3.5), no gene assigned.
- H+ + 5-Dehydro-4-deoxy-D-glucarate → H2O + CO2 + 2,5-Dioxopentanoate in the cytosol. 5-Dehydro-4-deoxy-D-glucarate hydro-lyase (decarboxylating) (EC 4.2.1.41), no gene assigned.
- ATP + dCDP ⇌ ADP + dCTP in the cytosol. ATP:dCDP phosphotransferase (EC 2.7.4.6), no gene assigned.
- ATP + dIDP ⇌ ADP + dITP in the cytosol. ATP:dIDP phosphotransferase (EC 2.7.4.6), no gene assigned.
- H2O [cytosol] + ATP [cytosol] + L-Lysine [extracellular space] → ADP [cytosol] + Phosphate [cytosol] + H+ [cytosol] + L-Lysine [cytosol]. ATP phosphohydrolase (polar-amino-acid-importing) (EC 3.6.3.21), no gene assigned.
- 2 H+ [extracellular space] + Fumarate [extracellular space] ⇌ 2 H+ [cytosol] + Fumarate [cytosol]. Transport of dicarboxylates, extracellular (EC 2.A.56.-.-), no gene assigned.
- H2O [cytosol] + ATP [cytosol] + Ornithine [extracellular space] → ADP [cytosol] + Phosphate [cytosol] + H+ [cytosol] + Ornithine [cytosol]. ornithine transport via ABC system (EC 3.6.3.21), no gene assigned.
- H+ + Ornithine → CO2 + Putrescine in the cytosol. L-ornithine carboxy-lyase (putrescine-forming) (EC 4.1.1.17), no gene assigned.
- H2O [cytosol] + ATP [cytosol] + L-Asparagine [extracellular space] → ADP [cytosol] + Phosphate [cytosol] + H+ [cytosol] + L-Asparagine [cytosol]. L-asparagine transport via ABC system (periplasm) (EC 3.6.3.21), no gene assigned.
- H2O [cytosol] + ATP [cytosol] + L-Aspartate [extracellular space] → ADP [cytosol] + Phosphate [cytosol] + H+ [cytosol] + L-Aspartate [cytosol]. ATP phosphohydrolase (polar-amino-acid-importing) (EC 3.6.3.21), no gene assigned.
- H2O + CMP → Phosphate + Cytidine in the cytosol. Cytidine-5'-monophosphate phosphohydrolase (EC 3.1.3.5), no gene assigned.
- H2O + XMP → Phosphate + Xanthosine in the cytosol. Xanthosine 5'-phosphate phosphohydrolase (EC 3.1.3.5), no gene assigned.
- H+ + Isopentenyldiphosphate + trans,trans,cis-Geranylgeranyl diphosphate → PPi + ditrans,dicis-Pentaprenyl diphosphate in the cytosol. trans,trans,cis-geranylgeranyl-diphosphate:isopentenyl-diphosphate (EC 2.5.1.31), no gene assigned.
- Isopentenyldiphosphate + ditrans,dicis-Pentaprenyl diphosphate → H+ + PPi + ditrans,tricis-Hexaprenyl diphosphate in the cytosol. ditrans,dicis-pentaprenyl-diphosphate:isopentenyl-diphosphate (EC 2.5.1.31), no gene assigned.
- H2O [cytosol] + ATP [cytosol] + Zn2+ [extracellular space] → ADP [cytosol] + Phosphate [cytosol] + H+ [cytosol] + Zn2+ [cytosol]. zinc transport via ABC system (EC 3.A.1.15.-, 7.2.2.s), encoded by MGYG000313469_15_6768_5110 or MGYG000313469_41_1518_22 or MGYG000313469_91_2340_172.
- H2O [cytosol] + ATP [cytosol] + Zn2+ [cytosol] → ADP [cytosol] + Phosphate [cytosol] + H+ [cytosol] + Zn2+ [extracellular space]. Zn2+-exporting ATPase (EC 3.6.3.5, 7.2.2.j), encoded by MGYG000313469_15_6768_5110 or MGYG000313469_41_1518_22 or MGYG000313469_91_2340_172.
- H2O [cytosol] + ATP [cytosol] + D-Ribose [extracellular space] → ADP [cytosol] + Phosphate [cytosol] + H+ [cytosol] + D-Ribose [cytosol]. monosaccharide-transporting ATPase (EC 3.6.3.17), encoded by MGYG000313469_4_54011_52581 or MGYG000313469_57_5285_6778.
- H2O [cytosol] + ATP [cytosol] + D-Ribose [cytosol] → ADP [cytosol] + Phosphate [cytosol] + H+ [cytosol] + D-Ribose [extracellular space]. D-ribose transport out via ABC system (EC 3.A.1.2.-), encoded by MGYG000313469_4_54011_52581 or MGYG000313469_57_5285_6778.
- H2O [cytosol] + ATP [cytosol] + Co2+ [extracellular space] → ADP [cytosol] + Phosphate [cytosol] + H+ [cytosol] + Co2+ [cytosol]. Cobalt-ABC transport, encoded by MGYG000313469_26_11841_10117 or MGYG000313469_41_1740_19 or MGYG000313469_91_2340_172.
- H2O [cytosol] + ATP [cytosol] + Co2+ [cytosol] → ADP [cytosol] + Phosphate [cytosol] + H+ [cytosol] + Co2+ [extracellular space]. Cobalt (Co+2) ABC transporter (periplasm), encoded by MGYG000313469_26_11841_10117 or MGYG000313469_41_1740_19 or MGYG000313469_91_2340_172.
- Co2+ [cytosol] + 2 H+ [extracellular space] ⇌ 2 H+ [cytosol] + Co2+ [extracellular space]. cobalt (Co+2) transport out via proton antiport (periplasm), no gene assigned.
- H2O [cytosol] + ATP [cytosol] + Ni2+ [extracellular space] → ADP [cytosol] + Phosphate [cytosol] + H+ [cytosol] + Ni2+ [cytosol]. nickel transport via ABC system (EC 3.6.3.24, 7.2.2.i), encoded by MGYG000313469_19_2200_3156 or MGYG000313469_26_11841_10117 or MGYG000313469_41_1740_19.
- H2O [cytosol] + ATP [cytosol] + Ni2+ [cytosol] → ADP [cytosol] + Phosphate [cytosol] + H+ [cytosol] + Ni2+ [extracellular space]. Nickle (Ni+2) ABC transporter (periplasm), encoded by MGYG000313469_19_2200_3156 or MGYG000313469_26_11841_10117 or MGYG000313469_41_1740_19.
- H2O [cytosol] + ATP [cytosol] + Ca2+ [cytosol] → ADP [cytosol] + Phosphate [cytosol] + H+ [cytosol] + Ca2+ [extracellular space]. calcium efflux  via ABC system (EC 3.6.3.-, 3.6.3.8, 7.2.2.h), encoded by MGYG000313469_41_1740_19 or MGYG000313469_51_353_3040 or MGYG000313469_68_4332_1615.
- H2O [cytosol] + ATP [cytosol] + Ca2+ [extracellular space] → ADP [cytosol] + Phosphate [cytosol] + H+ [cytosol] + Ca2+ [cytosol]. calcium transport via ABC system (EC 3.6.3.-), encoded by MGYG000313469_41_1740_19 or MGYG000313469_51_353_3040 or MGYG000313469_68_4332_1615.
- H2O [cytosol] + ATP [cytosol] + Cd2+ [cytosol] → ADP [cytosol] + Phosphate [cytosol] + H+ [cytosol] + Cd2+ [extracellular space]. Cadmium-translocating P-type ATPase (EC 3.6.3.3, 3.6.3.46, 3.A.3.-.-), encoded by MGYG000313469_41_1518_22 or MGYG000313469_51_353_3040 or MGYG000313469_91_2340_172.
- H2O [cytosol] + ATP [cytosol] + Cd2+ [extracellular space] → ADP [cytosol] + Phosphate [cytosol] + H+ [cytosol] + Cd2+ [cytosol]. cadmium transport in via ABC system, encoded by MGYG000313469_41_1518_22 or MGYG000313469_51_353_3040 or MGYG000313469_91_2340_172.
- H2O [cytosol] + ATP [cytosol] + Cu2+ [cytosol] → ADP [cytosol] + Phosphate [cytosol] + H+ [cytosol] + Cu2+ [extracellular space]. Copper-transporting ATPase (EC 3.6.3.-, 3.6.3.4, 3.A.3.-.-), encoded by MGYG000313469_41_1518_22 or MGYG000313469_91_2343_181.
- H2O [cytosol] + ATP [cytosol] + Cu2+ [extracellular space] → ADP [cytosol] + Phosphate [cytosol] + H+ [cytosol] + Cu2+ [cytosol]. Copper transport via ABC system, encoded by MGYG000313469_41_1518_22 or MGYG000313469_91_2343_181.
- ATP + Dephospho-CoA → ADP + H+ + CoA in the cytosol. ATP:dephospho-CoA 3'-phosphotransferase (EC 2.7.1.24), no gene assigned.
- CTP + Glycerol-3-phosphate ⇌ PPi + CDPglycerol in the cytosol. CTP:sn-glycerol-3-phosphate cytidylyltransferase (EC 2.7.7.39), no gene assigned.
- ATP + Phosphopantetheine ⇌ PPi + Dephospho-CoA in the cytosol. ATP:pantetheine-4'-phosphate adenylyltransferase (EC 2.7.7.3), no gene assigned.
- H+ + (R)-4'-Phosphopantothenoyl-L-cysteine → CO2 + Phosphopantetheine in the cytosol. N-[(R)-4'-Phosphopantothenoyl]-L-cysteine carboxy-lyase (EC 4.1.1.36), no gene assigned.
- CTP + L-Cysteine + 4-phosphopantothenate → Phosphate + H+ + CDP + (R)-4'-Phosphopantothenoyl-L-cysteine in the cytosol. phosphopantothenate-cysteine ligase, no gene assigned.
- ATP + CDP ⇌ ADP + CTP in the cytosol. ATP:CDP phosphotransferase (EC 2.7.4.6), no gene assigned.
- H2O [cytosol] + ATP [cytosol] + L-Cysteine [extracellular space] → ADP [cytosol] + Phosphate [cytosol] + H+ [cytosol] + L-Cysteine [cytosol]. ATP phosphohydrolase (polar-amino-acid-importing) (EC 3.6.3.21), no gene assigned.
- H2O [cytosol] + ATP [cytosol] + L-Cysteine [cytosol] → ADP [cytosol] + Phosphate [cytosol] + H+ [cytosol] + L-Cysteine [extracellular space]. L-cysteine export via ABC system (cytoplasm to periplasm), no gene assigned.